Pathway: Glyoxylate and dicarboxylate metabolism - Staphylococcus epidermidis ATCC 12228
KEGG pathway sep00630
Organism: Staphylococcus epidermidis ATCC 12228 (Prokaryotes > Bacteria > Bacilli > Staphylococcus)
The steps and any description are KEGG's general ones. This genome's genes are matched to them by orthology.
Class: Metabolism > Carbohydrate metabolism

## Glyoxylate cycle (module M00012, partly present)
1. Acetyl-CoA + Oxaloacetate <=> Citrate. Citrate + CoA <=> Acetyl-CoA + H2O + Oxaloacetate (R00351, EC 2.3.3.1, 2.3.3.5). Catalysed by citrate synthase: SE_1371.
2. Citrate <=> cis-Aconitate. Citrate <=> cis-Aconitate + H2O (R01325, EC 4.2.1.3). Catalysed by aconitate hydratase: SE_1032.
3. cis-Aconitate <=> Isocitrate. Isocitrate <=> cis-Aconitate + H2O (R01900, EC 4.2.1.3). Catalysed by aconitate hydratase: SE_1032.
4. Isocitrate => Glyoxylate. Reaction R00479. No gene is listed for this step.
5. Acetyl-CoA + Glyoxylate => (S)-Malate. Reaction R00472 or R00473 then R10612. No gene is listed for this step.
6. (S)-Malate <=> Oxaloacetate. (S)-Malate + NAD+ <=> Oxaloacetate + NADH + H+ (R00342, EC 1.1.1.37). Catalysed by malate dehydrogenase: SE_0461.

## Further reactions
Acetyl-CoA => Acetoacetyl-CoA. 2 Acetyl-CoA <=> CoA + Acetoacetyl-CoA (R00238, EC 2.3.1.9). Catalysed by acetyl-CoA C-acetyltransferase: SE_2384, SE_0346.
2-Phosphoglycolate => Glycolate. 2-Phosphoglycolate + H2O <=> Glycolate + Orthophosphate (R01334, EC 3.1.3.18). Catalysed by phosphoglycolate phosphatase: SE_0322, SE_0343.
Hydrogen peroxide => Oxygen. 2 Hydrogen peroxide <=> Oxygen + 2 H2O (R00009, EC 1.11.1.6). Catalysed by catalase: SE_1016.
Glycine => L-Serine. 5,10-Methylenetetrahydrofolate + Glycine + H2O <=> Tetrahydrofolate + L-Serine (R00945, EC 2.1.2.1). Catalysed by glycine hydroxymethyltransferase: SE_1710.
Hydroxypyruvate => D-Glycerate. D-Glycerate + NAD+ <=> Hydroxypyruvate + NADH + H+ (R01388, EC 1.1.1.26). Catalysed by glyoxylate reductase: SE_0622.
Glycine => Ammonia. Glycine + Tetrahydrofolate + NAD+ <=> 5,10-Methylenetetrahydrofolate + Ammonia + CO2 + NADH + H+ (R01221, EC 1.4.1.27). Catalysed by glycine cleavage system P protein (glycine dehydrogenase) subunit 1: SE_1221; glycine cleavage system P protein (glycine dehydrogenase) subunit 2: SE_1220; dihydrolipoyl dehydrogenase: SE_1199, SE_0077, SE_0253, SE_0794; glycine cleavage system T protein (aminomethyltransferase): SE_1222; glycine cleavage system H protein: SE_0596.
Glycolaldehyde <=> Glycolate. Glycolaldehyde + NAD+ + H2O <=> Glycolate + NADH + H+ (R01333, EC 1.2.1.21). Catalysed by lactaldehyde dehydrogenase / glycolaldehyde dehydrogenase: SE_2067.
Glycolate <=> Glyoxylate. Glycolate + NAD+ <=> Glyoxylate + NADH + H+ (R00717, EC 1.1.1.26). Catalysed by glyoxylate reductase: SE_0622.
L-Glutamate => L-Glutamine. ATP + L-Glutamate + Ammonia <=> ADP + Orthophosphate + L-Glutamine (R00253, EC 6.3.1.2). Catalysed by glutamine synthetase: SE_0987.
D-Glycerate => 2-Phospho-D-glycerate. D-Glycerate + ATP <=> 2-Phospho-D-glycerate + ADP (R08572, EC 2.7.1.165). Catalysed by glycerate 2-kinase: SE_1999, SE_0524.
Acetate => Acetyl-CoA. ATP + Acetate + CoA <=> AMP + Diphosphate + Acetyl-CoA (R00235, EC 6.2.1.1). Catalysed by acetyl-CoA synthetase: SE_2161.

## Modules complete in this genome
Glycine cleavage system (M00621)
